Escherichia_coli_MODEL (pavan-kumar-s/community_modelling): Histidine metabolism
Organism: Escherichia coli
10 reactions and 8 genes.
The model file names no subsystems; reactions are grouped by the subsystem or pathway that their identifiers have in BiGG, VMH, KEGG or MetaCyc, so a group may be only a fragment of its pathway.

- 2-Oxoglutarate + L-histidinol-phosphate <-> L-Glutamate + imidazole acetol-phosphate in the cytosol. 5-Amino-2-oxopentanoate:2-oxoglutarate aminotransferase (EC 2.6.1.9), encoded by Escherichia_coli.CDS.630. Rhea 23747; KEGG R03243; MetaNetX MNXR95852.
- ATP + PRPP -> PPi + H+ + Phosphoribosyl-ATP in the cytosol. 1-(5-phospho-D-ribosyl)-ATP:diphosphate phospho-alpha-D-ribosyl-transferase (EC 2.4.2.17), encoded by Escherichia_coli.CDS.628. Rhea 18476; KEGG R01071; MetaNetX MNXR139023, MNXR96132.
- H2O + Phosphoribosyl-ATP -> PPi + 2 H+ + Phosphoribosyl-AMP in the cytosol. Phosphoribosyl-ATP pyrophosphohydrolase (EC 3.6.1.31), encoded by Escherichia_coli.CDS.635. Rhea 22829, 22831; KEGG R04035; MetaNetX MNXR139237, MNXR103155.
- H2O + Phosphoribosyl-AMP <-> phosphoribosylformiminoaicar-phosphate in the cytosol. 1-(5-phospho-D-ribosyl)-AMP 1,6-hydrolase (EC 3.5.4.19), encoded by Escherichia_coli.CDS.635. Rhea 20050, 20052; KEGG R04037; MetaNetX MNXR103154.
- H+ + phosphoribosylformiminoaicar-phosphate <-> phosphoribulosylformimino-AICAR-phosphate in the cytosol. N-(5'-Phospho-D-ribosylformimino)-5-amino-1- (5''-phospho-D-ribosyl)-4-imidazolecarboxamide ketol-isomerase (EC 5.3.1.16), encoded by Escherichia_coli.CDS.633. Rhea 15472, 15470; KEGG R04640; MetaNetX MNXR103169.
- L-Glutamine + phosphoribulosylformimino-AICAR-phosphate -> L-Glutamate + 2 H+ + D-erythro-imidazol-glycerol-phosphate + AICAR in the cytosol. Imidazole-glycerol-3-phosphate synthase (EC 4.3.2.10, 2.4.2.-, 4.1.3.-), encoded by Escherichia_coli.CDS.632 or Escherichia_coli.CDS.634. Rhea 24795, 24796; KEGG R04558; MetaNetX MNXR100811.
- D-erythro-imidazol-glycerol-phosphate -> H2O + imidazole acetol-phosphate in the cytosol. D-erythro-1-(Imidazol-4-yl)glycerol 3-phosphate hydro-lyase (EC 4.2.1.19), encoded by Escherichia_coli.CDS.631. Rhea 11043, 11041; KEGG R03457; MetaNetX MNXR100813.
- H2O + L-histidinol-phosphate -> Phosphate + L-Histidinol in the cytosol. L-Histidinol-phosphate phosphohydrolase (EC 3.1.3.15), encoded by Escherichia_coli.CDS.631. Rhea 14468, 14466; KEGG R03013; MetaNetX MNXR100642.
- NAD + L-Histidinol <-> NADH + H+ + L-Histidinal in the cytosol. L-Histidinol:NAD+ oxidoreductase (EC 1.1.1.23), encoded by Escherichia_coli.CDS.629. Rhea 33800, 33802; KEGG R03012; MetaNetX MNXR107887.
- H2O + NAD + L-Histidinal -> NADH + 2 H+ + L-Histidine in the cytosol. L-Histidinal:NAD+ oxidoreductase (EC 1.1.1.23), encoded by Escherichia_coli.CDS.629. Rhea 33804, 33806; KEGG R01163; MetaNetX MNXR106847.

Genes: Escherichia_coli.CDS.630, Escherichia_coli.CDS.628, Escherichia_coli.CDS.631, Escherichia_coli.CDS.629, Escherichia_coli.CDS.635, Escherichia_coli.CDS.633, Escherichia_coli.CDS.632, Escherichia_coli.CDS.634